B22L (wtscott31/megasphaera-mjr8396c-gem): glycine betaine degradation I
Organism: an organism or community that the file does not name
4 reactions and 2 genes.

1. 2-iminopropanoate deaminase, EC 3.5.99.10
   H2O + 2-iminiopropanoate -> Pyruvate + NH3  (cytosol)

2. L-serine ammonia-lyase, EC 4.3.1.19
   L-Serine -> Pyruvate + NH3  (cytosol)
   Genes: NZ_CP007443_1_1690

3. 5,10-Methylenetetrahydrofolate:glycine hydroxymethyltransferase, EC 2.1.2.1
   H2O + Glycine + 5-10-Methylenetetrahydrofolate <-> L-Serine + Tetrahydrofolate  (cytosol)
   Genes: NZ_CP007443_1_959

4. 5,10-methylenetetrahydromethanopterin:glycine hydroxymethyltransferase, EC 2.1.2.1
   L-Serine + H4MPT -> H2O + Glycine + 5,10-Methylenetetrahydromethanopterin  (cytosol)
   Genes: NZ_CP007443_1_959 Closed in the default model.

Genes: NZ_CP007443_1_1690, NZ_CP007443_1_959